UACC_62_Zielinski_2017_core (PhysiCelldFBA/dfba_sbml_models): R Group Synthesis
Organism: Homo sapiens
5 reactions.
The model file names no subsystems; reactions are grouped by the subsystem or pathway that their identifiers have in BiGG, VMH, KEGG or MetaCyc, so a group may be only a fragment of its pathway.

- R total Coenzyme A + H2O <=> R total + Coenzyme A + H+ in the cytosol. R group coenzyme a ligase, no gene assigned.
- R total 2 coenzyme A + H2O <=> R total 2 position + Coenzyme A + H+ in the cytosol. R group coenzyme a ligase, no gene assigned.
- R total Coenzyme A <=> Palmitoyl-CoA (n-C16:0CoA) in the cytosol. R group to palmitate conversion, no gene assigned.
- Palmitoyl-CoA (n-C16:0CoA) => R group 1 Coenzyme A homo sapiens in the cytosol. R group artificial flux, no gene assigned.
- R total 2 coenzyme A <=> Palmitoyl-CoA (n-C16:0CoA) in the cytosol. R group to palmitate conversion, no gene assigned.